One subsystem of AGORA2 Salmonella enterica subsp enterica serovar Agona str 49 E 09, a genome-scale metabolic model of Salmonella enterica subsp enterica serovar Agona str 49 E 09, version 2.01: 13 reactions and 35 genes.

- 2-Hydroxy-3-oxoadipate + CO2 <=> 2-Oxoglutarate + glyoxylate + H+ in the cytosol. 2-Hydroxy-3-oxoadipate glyoxylate-lyase (carboxylating), encoded by SA49_RS10110.
- 2 glyoxylate + H+ => 2-Hydroxy-3-oxopropanoate + CO2 in the cytosol. glyoxalate carboligase (EC 4.1.1.47), encoded by SA49_RS10520 or WP_001096868.1. MetaNetX MNXR2736.
- 3-hydroxypyruvate <=> 2-Hydroxy-3-oxopropanoate in the cytosol. hydroxypyruvate isomerase (EC 5.3.1.22), encoded by SA49_RS07350. MetaNetX MNXR3014.
- 2-Hydroxy-3-oxopropanoate + H+ + NADH => D-glycerate + NAD+ in the cytosol. tartronate semialdehyde reductase irreversible, encoded by (SA49_RS10530 or WP_000765815.1 or WP_000178106.1 or SA49_RS15990) or (SA49_RS10530 or WP_000765815.1 or WP_000178106.1 or SA49_RS15990).
- ATP + D-glycerate => D-Glycerate 2-phosphate + ADP + H+ in the cytosol. Glycerate Kinase (EC 2.7.1.165, 2.7.1.31), encoded by SA49_RS14020 or SA49_RS20725. KEGG R08572; MetaNetX MNXR100329.
- 2-Hydroxy-3-oxopropanoate + H+ + NADPH <=> D-glycerate + NADP+ in the cytosol. tartronate semialdehyde reductase, NADP (EC 1.1.1.60), encoded by (SA49_RS10530 or WP_000178106.1 or WP_000765815.1 or SA49_RS15990) or (SA49_RS10530 or WP_000765815.1 or WP_000178106.1 or SA49_RS15990). MetaNetX MNXR6034.
- glyoxylate + H2O + NAD+ => 2 H+ + NADH + oxalate(2-) in the cytosol. Glyoxylate Oxidase, encoded by WP_000183988.1 or SA49_RS13115 or WP_000985847.1 or WP_001075642.1 or WP_000153505.1 or WP_001097674.1. MetaNetX MNXR100304.
- CoA + H+ + L-malate <=> Acetyl-CoA + glyoxylate + H2O in the cytosol. Glyoxylate synthase, reversible (EC 2.3.3.9), encoded by 1265625.3.3679_44.peg. MetaNetX MNXR3388.
- Formamide + H2O => Formate + Ammonium in the cytosol. formamidase (EC 3.5.1.49), no gene assigned.
- Formate + NAD+ => CO2 + NADH in the cytosol. Formate Dehydrogenase (EC 1.2.1.2), encoded by SA49_RS16920 or (SA49_RS05765 or SA49_RS05760) or SA49_RS16925 or (SA49_RS23455 or SA49_RS06535) or SA49_RS23445 or SA49_RS23450 or SA49_RS23460. Rhea 15988; KEGG R00519; MetaNetX MNXR99475.
- H+ + (S)-lactaldehyde + NADH <=> (S)-propane-1,2-diol + NAD+ in the cytosol. lacaldehyde reductase (S-propane-1,2-diol forming) (EC 1.1.1.77), encoded by (SA49_RS12375 or WP_000013562.1 or WP_000009261.1) or (SA49_RS12375 or WP_000013562.1 or WP_000009261.1). Rhea 15936; KEGG R02258; MetaNetX MNXR95714.
- 2-phosphonatoglycolate(3-) + H2O => glycolate + phosphate in the cytosol. Phosphoglycolate Phosphatase (EC 3.1.3.18), encoded by SA49_RS27835 or WP_000359652.1. MetaNetX MNXR4193.
- L-tartrate => H2O + Oxaloacetate in the cytosol. L(+)-tartrate dehydratase (EC 4.2.1.32), encoded by SA49_RS20480 or (SA49_RS27045 or SA49_RS29835 or SA49_RS20475). MetaNetX MNXR8544.

Genes: SA49_RS10110, SA49_RS16920, SA49_RS05765, SA49_RS05760, SA49_RS16925, SA49_RS23455, SA49_RS06535, SA49_RS23445, SA49_RS23450, SA49_RS23460, SA49_RS10520, WP_001096868.1, WP_000183988.1, SA49_RS13115, WP_000985847.1, WP_001075642.1, WP_000153505.1, WP_001097674.1, 1265625.3.3679_44.peg, SA49_RS14020, SA49_RS20725, SA49_RS07350, SA49_RS12375, WP_000013562.1, WP_000009261.1, SA49_RS27835, WP_000359652.1, SA49_RS20480, SA49_RS27045, SA49_RS29835, SA49_RS20475, SA49_RS10530, WP_000765815.1, WP_000178106.1, SA49_RS15990

Subsystem: Glyoxylate and dicarboxylate metabolism